121 (SBRG/bigg_models): Reactions with no subsystem
Organism: an organism or community that the file does not name
19 reactions and 26 genes.

1. Ec_biomass_iJO1366_WT_53p95M
   0.055234 L-Tryptophan [cytosol] + 0.000223 Thiamine diphosphate [cytosol] + 0.012366 phosphatidylethanolamine (dihexadecanoyl, n-C16:0) [cytosol] + 0.012747 phosphatidylethanolamine (dioctadec-11-enoyl, n-C18:1) [periplasm] + 0.009618 phosphatidylethanolamine (dihexadec-9enoyl, n-C16:1) [cytosol] + 5.5e-05 Undecaprenyl diphosphate [cytosol] + 0.000605 two disacharide linked murein units, tripeptide crosslinked tetrapeptide (A2pm->D-ala) (middle of chain) [periplasm] + 0.002288 Phosphatidylglycerol (dioctadec-11-enoyl, n-C18:1) [cytosol] + 2.5e-05 [2Fe-2S] iron-sulfur cluster [cytosol] + 0.000307 nickel [cytosol] + 0.005448 two disacharide linked murein units, tetrapeptide corsslinked tetrapeptide (A2pm->D-ala) (middle of chain) [periplasm] + 0.001787 NAD+ [cytosol] + 0.437778 L-Leucine [cytosol] + 0.005707 Phosphatidylglycerol (dihexadecanoyl, n-C16:0) [cytosol] + 0.000223 Protoheme [cytosol] + 0.00229 cardiolipin (tetrahexadec-9-enoyl, n-C16:1) [periplasm] + 0.000223 Reduced glutathione [cytosol] + 0.000674 Cu2+ [cytosol] + 0.03327 Putrescine [cytosol] + 0.004952 Chloride [cytosol] + 0.000223 2-Demethylmenaquinol 8 [cytosol] + 0.004439 Phosphatidylglycerol (dihexadec-9-enoyl, n-C16:1) [cytosol] + 0.000223 10-Formyltetrahydrofolate [cytosol] + 0.024805 dATP [cytosol] + 0.000223 5,10-Methylenetetrahydrofolate [cytosol] + 0.025612 dGTP [cytosol] + 0.000223 Riboflavin [cytosol] + 0.000223 Menaquinol 8 [cytosol] + 0.180021 L-Phenylalanine [cytosol] + 0.140101 UTP [cytosol] + 0.006744 Spermidine [cytosol] + 9.8e-05 Succinyl-CoA [cytosol] + 0.28742 L-Arginine [cytosol] + 0.000658 Mn2+ [cytosol] + 54.12 ATP [cytosol] + 3e-06 lipoate (protein bound) [cytosol] + 7e-06 molybdopterin guanine dinucleotide [cytosol] + 0.092056 L-Histidine [cytosol] + 0.154187 Glycogen [cytosol] + 0.000279 Acetyl-CoA [cytosol] + 0.333448 L-Lysine [cytosol] + 0.000248 [4Fe-4S] iron-sulfur cluster [cytosol] + 0.004957 phosphatidylethanolamine (dioctadec-11-enoyl, n-C18:1) [cytosol] + 0.246506 L-Threonine [cytosol] + 0.001345 two linked disacharide tripeptide murein units (uncrosslinked, middle of chain) [periplasm] + 0.001961 Phosphatidylglycerol (dioctadec-11-enoyl, n-C18:1) [periplasm] + 7e-06 molybdopterin cytosine dinucleotide [cytosol] + 0.18569 potassium [cytosol] + 0.000223 Adenosylcobalamin [cytosol] + 0.411184 L-Valine [cytosol] + 0.234232 L-Aspartate [cytosol] + 0.000223 Heme O [cytosol] + 0.002944 cardiolipin (tetrahexadecanoyl, n-C16:0) [periplasm] + 0.000223 Ubiquinol-8 [cytosol] + 0.000673 three disacharide linked murein units (tetrapeptide crosslinked tetrapeptide (A2pm->D-ala) & tetrapeptide corsslinked tetrapeptide (A2pm->D-ala)) (middle of chain) [periplasm] + 0.000335 NADPH [cytosol] + 0.025612 dCTP [cytosol] + 2e-06 Biotin [cytosol] + 0.149336 L-Methionine [cytosol] + 0.000223 5,6,7,8-Tetrahydrofolate [cytosol] + 4.5e-05 NADH [cytosol] + 0.000223 Enterochelin [cytosol] + 0.024805 dTTP [cytosol] + 0.024732 phosphatidylethanolamine (dihexadec-9enoyl, n-C16:1) [periplasm] + 0.088988 L-Cysteine [cytosol] + 0.255712 L-Glutamate [cytosol] + 0.129799 CTP [cytosol] + 0.133993 L-Tyrosine [cytosol] + 0.255712 L-Glutamine [cytosol] + 0.282306 L-Isoleucine [cytosol] + 0.005381 two linked disacharide tetrapeptide murein units (uncrosslinked, middle of chain) [periplasm] + 0.000223 FAD [cytosol] + 2.4e-05 Co2+ [cytosol] + 0.003805 Phosphatidylglycerol (dihexadec-9-enoyl, n-C16:1) [periplasm] + 3.1e-05 Malonyl-CoA [cytosol] + 0.214798 L-Proline [cytosol] + 0.008253 magnesium [cytosol] + 48.7529 H2O [cytosol] + 0.007428 Fe3+ [cytosol] + 0.000223 S-Adenosyl-L-methionine [cytosol] + 0.008151 core oligosaccharide lipid A [extracellular] + 0.00118 cardiolipin (tetraoctadec-11-enoyl, n-C18:1) [periplasm] + 0.031798 phosphatidylethanolamine (dihexadecanoyl, n-C16:0) [periplasm] + 7e-06 Molybdate [cytosol] + 0.006388 Fe2+ [cytosol] + 0.209121 GTP [cytosol] + 0.012379 Ammonium [cytosol] + 0.004126 Sulfate [cytosol] + 0.499149 L-Alanine [cytosol] + 0.000223 Siroheme [cytosol] + 0.209684 L-Serine [cytosol] + 0.595297 Glycine [cytosol] + 0.234232 L-Asparagine [cytosol] + 0.000223 Pyridoxal 5'-phosphate [cytosol] + 0.000112 NADP+ [cytosol] + 0.000223 5-Methyltetrahydrofolate [cytosol] + 0.000116 bis-molybdopterin guanine dinucleotide [cytosol] + 0.000168 CoA [cytosol] + 0.004892 Phosphatidylglycerol (dihexadecanoyl, n-C16:0) [periplasm] + 0.000324 Zinc [cytosol] + 0.004952 Calcium [cytosol] + 0.000223 chorismate [cytosol] => 53.95 ADP [cytosol] + 0.749831 Diphosphate [cytosol] + 53.9459 Phosphate [cytosol] + 53.95 H+ [cytosol]

2. Ec_biomass_iJO1366_core_53p95M
   0.056843 L-Tryptophan [cytosol] + 0.000223 Thiamine diphosphate [cytosol] + 0.017868 phosphatidylethanolamine (dihexadecanoyl, n-C16:0) [cytosol] + 0.094738 L-Histidine [cytosol] + 0.054154 phosphatidylethanolamine (dihexadec-9enoyl, n-C16:1) [cytosol] + 5.5e-05 Undecaprenyl diphosphate [cytosol] + 2.6e-05 [2Fe-2S] iron-sulfur cluster [cytosol] + 0.000691 Mn2+ [cytosol] + 0.000223 S-Adenosyl-L-methionine [cytosol] + 0.513689 L-Alanine [cytosol] + 0.450531 L-Leucine [cytosol] + 0.000223 Protoheme [cytosol] + 0.000709 Cu2+ [cytosol] + 0.144104 UTP [cytosol] + 0.005205 Chloride [cytosol] + 0.027017 dCTP [cytosol] + 0.000223 5,10-Methylenetetrahydrofolate [cytosol] + 0.027017 dGTP [cytosol] + 0.000223 Riboflavin [cytosol] + 0.045946 phosphatidylethanolamine (dihexadecanoyl, n-C16:0) [periplasm] + 0.612638 Glycine [cytosol] + 0.005205 Calcium [cytosol] + 0.295792 L-Arginine [cytosol] + 0.000323 nickel [cytosol] + 54.1248 ATP [cytosol] + 0.026166 dATP [cytosol] + 0.195193 potassium [cytosol] + 0.00026 [4Fe-4S] iron-sulfur cluster [cytosol] + 0.000223 5,6,7,8-Tetrahydrofolate [cytosol] + 0.137896 L-Tyrosine [cytosol] + 0.343161 L-Lysine [cytosol] + 0.008675 magnesium [cytosol] + 0.241055 L-Aspartate [cytosol] + 0.000447 NADP+ [cytosol] + 0.000223 10-Formyltetrahydrofolate [cytosol] + 2e-06 Biotin [cytosol] + 0.153686 L-Methionine [cytosol] + 0.253687 L-Threonine [cytosol] + 0.026166 dTTP [cytosol] + 0.02106 phosphatidylethanolamine (dihexadec-9enoyl, n-C16:1) [periplasm] + 0.09158 L-Cysteine [cytosol] + 0.26316 L-Glutamate [cytosol] + 0.133508 CTP [cytosol] + 0.26316 L-Glutamine [cytosol] + 0.000223 2-Octaprenyl-6-hydroxyphenol [cytosol] + 0.290529 L-Isoleucine [cytosol] + 0.019456 KDO(2)-lipid IV(A) [extracellular] + 0.000223 FAD [cytosol] + 0.013894 two disacharide linked murein units, pentapeptide crosslinked tetrapeptide (A2pm->D-ala) (middle of chain) [periplasm] + 2.5e-05 Co2+ [cytosol] + 0.221055 L-Proline [cytosol] + 48.6015 H2O [cytosol] + 0.007808 Fe3+ [cytosol] + 0.423162 L-Valine [cytosol] + 7e-06 Molybdate [cytosol] + 0.006715 Fe2+ [cytosol] + 0.215096 GTP [cytosol] + 0.013013 Ammonium [cytosol] + 0.004338 Sulfate [cytosol] + 0.001831 NAD+ [cytosol] + 0.000223 Siroheme [cytosol] + 0.215792 L-Serine [cytosol] + 0.185265 L-Phenylalanine [cytosol] + 0.241055 L-Asparagine [cytosol] + 0.000223 Pyridoxal 5'-phosphate [cytosol] + 0.000122 bis-molybdopterin guanine dinucleotide [cytosol] + 0.000576 CoA [cytosol] + 0.000341 Zinc [cytosol] => 53.95 ADP [cytosol] + 53.95 H+ [cytosol] + 53.9457 Phosphate [cytosol] + 0.773903 Diphosphate [cytosol]

3. Diguanylate cyclase
   2 GTP => 2 Diphosphate + cyclic diguanosine monophosphate  (cytosol)
   Genes: dgc6 or dgc1 or dgc2 or dgc7 or yedQ or dgc3 or dgc4 or dgc5

4. UDP-N-acetylglucosamine 4-epimerase, EC 5.1.3.2, 5.1.3.7
   UDP-N-acetyl-D-glucosamine => UDP-N-acetyl-D-galactosamine  (cytosol)
   Genes: gne

5. 2,3-dehydroadipyl-CoA hydratase, EC 4.2.1.17
   H2O + 2,3-dehydroadipyl-CoA => (3S)-3-Hydroxyadipyl-CoA  (cytosol)
   Genes: fadB or fadJ

6. L-sorbosone dehydrogenase
   NADP+ + D-Sorbitol 6-phosphate => H+ + Sorbose 1-phosphate + NADPH  (cytosol)
   Genes: E2348C_4330

7. Nicotinate D-ribonucleotide synthase (ATP), EC 2.7.1.173
   Nicotinate D-ribonucleoside + ATP => Nicotinate D-ribonucleotide + ADP + H+  (cytosol)
   Genes: (E2348C_4246) or (E2348C_4247) or (E2348C_4249)

8. URFGTT, EC 2.1.1.163, 2.1.1.201
   S-Adenosyl-L-methionine + 2-Octaprenyl-6-methoxy-1,4-benzoquinone => S-Adenosyl-L-homocysteine + 2-Octaprenyl-3-methyl-6-methoxy-1,4-benzoquinone + H+  (cytosol)
   Genes: E2348C_4147

9. Arabino-3-hexulose-6-P Isomerase
   Arabino-3-hexulose-6-P => D-Fructose 6-phosphate  (cytosol)
   Genes: E2348C_4131

10. Nicotinamide ribonucleotide phosphohydrolase, EC 3.1.3.-, 3.1.3.5
   NMN + H2O => N-Ribosylnicotinamide + Phosphate  (cytosol)
   Genes: (E2348C_4246) or (E2348C_4247) or (E2348C_4249)

11. Raffinose hydrolyzing enzyme, EC 3.2.1.26
   Raffinose + H2O => D-Fructose + Melibiose  (cytosol)
   Genes: (E2348C_3042) or (E2348C_2556)

12. 3-hydroxyisobutyryl-CoA hydrolase, EC 3.1.2.4
   (S)-3-Hydroxyisobutyryl-CoA + H2O => CoA + H+ + 3-Hydroxy-2-methylpropanoate  (cytosol)
   Genes: E2348C_4532

13. UDP N acetylglucosamine 4 epimerase, EC 5.1.3.2, 5.1.3.7
   UDP-N-acetyl-D-glucosamine => UDP-N-acetyl-D-galactosamine  (cytosol)
   Genes: (E2348C_2184) or (E2348C_2182)

14. (S)-Malate:(acceptor) oxidoreductase, EC 1.1.5.4
   L-Malate + FAD => FADH2 + Oxaloacetate  (cytosol)
   Genes: E2348C_2355

15. S-adenosylmethione:2-demethylmenaquinone methyltransferase
   2-Demethylmenaquinone 8 + S-Adenosyl-L-methionine => H+ + Menaquinone 8 + S-Adenosyl-L-homocysteine  (cytosol)
   Genes: E2348C_4147

16. Pyruvate dehydrogenase (dihydrolipoamide dehydrogenase) reversible, EC 1.8.1, 1.8.1.4
   Dihydrolipoamide + NAD+ => H+ + NADH + Lipoamide  (cytosol)
   Genes: E2348C_4372

17. Phenylpyruvate:oxygen oxidoreductase (hydroxylating,decarboxylating), EC 1.13.11.27
   O2 + Phenylpyruvate => CO2 + 2-Hydroxyphenylacetate  (cytosol)
   Genes: E2348C_4533

18. Aldose reductase (acetol)
   NADPH + H+ + Acetol => (S)-Propane-1,2-diol + NADP+  (cytosol)
   Genes: E2348C_2144

19. FFSDr
   Sucrose 6-phosphate + H2O => D-Fructose + D-Glucose 6-phosphate  (cytosol)
   Genes: (E2348C_3042) or (E2348C_2556)